# Cardiolipin Biosynthesis CL(16:0/18:0/18:1(11Z)/18:3(6Z,9Z,12Z)) (SMP0080968, PW081984)

Organism: Arabidopsis thaliana
Category: Metabolite Pathway / Metabolic

## Summary
Cardiolipin (CL) is an important component of the inner mitochondrial membrane, and it is essential for the optimal function of numerous enzymes that are involved in mitochondrial energy metabolism (Wikipedia). Cardiolipin biosynthesis occurs mainly in the mitochondria. All membrane-localized enzymes are coloured dark green in the image. First, dihydroxyacetone phosphate (or glycerone phosphate) from glycolysis is used by the chloroplastic enzyme glycerol-3-phosphate dehydrogenase [NAD(+)] to synthesize sn-glycerol 3-phosphate. Second, the mitochondrial enzyme glycerol-3-phosphate acyltransferase esterifies an acyl-group to the sn-1 position of sn-glycerol 3-phosphate to form 1-acyl-sn-glycerol 3-phosphate (lysophosphatidic acid or LPA). Third, the enzyme 1-acyl-sn-glycerol-3-phosphate acyltransferase converts LPA into phosphatidic acid (PA or 1,2-diacyl-sn-glycerol 3-phosphate) by esterifying an acyl-group to the sn-2 position of the glycerol backbone. PA is then transferred to the inner mitochondrial membrane to continue cardiolipin synthesis. Fourth, magnesium-dependent phosphatidate cytidylyltransferase catalyzes the conversion of PA into CDP-diacylglycerol. Fifth, CDP-diacylglycerol--glycerol-3-phosphate 3-phosphatidyltransferase synthesizes phosphatidylglycerophosphate (PGP). Sixth, phosphatidylglycerophosphatase and protein-tyrosine phosphatase dephosphorylates PGP to form phosphatidylglycerol (PG). Last, cardiolipin synthase catalyzes the synthesis of cardiolipin by transferring a phosphatidyl group from a second CDP-diacylglycerol to PG. It requires a divalent metal cation cofactor.

## Steps
1. NADH + Dihydroxyacetone phosphate + Hydrogen Ion => NAD + Glycerol 3-phosphate; catalyst: Glycerol-3-phosphate dehydrogenase [NAD(+)], chloroplastic (DHAPRD)
2. Palmityl-CoA + Glycerol 3-phosphate => Coenzyme A + LPA(16:0/0:0); catalyst: glycerol-3-phosphate acyltransferase 1 (GPAT1)
3. Stearoyl-CoA + LPA(16:0/0:0) => Coenzyme A + PA(16:0/18:0); catalyst: 1-acyl-sn-glycerol-3-phosphate acyltransferase 3 (LPAT3)
4. Transport: PA(16:0/18:0) [Mitochondrial Outer Membrane] => PA(16:0/18:0) [Mitochondrial Inner Membrane]
5. Cytidine triphosphate + PA(16:0/18:0) => CDP-DG(16:0/18:0) + Pyrophosphate; catalyst: Phosphatidate cytidylyltransferase 1 (CDS1); EC 2.7.7.41
6. CDP-DG(16:0/18:0) + Glycerol 3-phosphate => Cytidine monophosphate + PGP(16:0/18:0); catalyst: CDP-diacylglycerol--glycerol-3-phosphate 3-phosphatidyltransferase 1, chloroplastic (PGP1); EC 2.7.8.5
7. Water + PGP(16:0/18:0) => PG(16:0/18:0) + Phosphate; catalyst: Putative dual specificity protein phosphatase DSP8 (AT2G35680)
8. PG(16:0/18:0) + CDP-DG(18:1(11Z)/18:3(6Z,9Z,12Z)) => Cytidine monophosphate + CL(16:0/18:0/18:1(11Z)/18:3(6Z,9Z,12Z)); catalyst: Cardiolipin synthase (CMP-forming), mitochondrial (CLS)

## Linked pathways
Glycolysis via Dihydroxyacetone phosphate

## Proteins
Cardiolipin synthase (CMP-forming), mitochondrial (CLS, Q93YW7); Phosphatidate cytidylyltransferase 1 (CDS1, O04928); 1-acyl-sn-glycerol-3-phosphate acyltransferase 3 (LPAT3, Q9SYC8); Putative dual specificity protein phosphatase DSP8 (AT2G35680, Q9ZQP1); glycerol-3-phosphate acyltransferase 1 (GPAT1, Q9SHJ5); CDP-diacylglycerol--glycerol-3-phosphate 3-phosphatidyltransferase 1, chloroplastic (PGP1, O80952); Glycerol-3-phosphate dehydrogenase [NAD(+)] 1, chloroplastic (DHAPRD, Q9SCX9)

## Metabolites
CDP-DG(16:0/18:0); CDP-DG(18:1(11Z)/18:3(6Z,9Z,12Z)); CL(16:0/18:0/18:1(11Z)/18:3(6Z,9Z,12Z)); Coenzyme A; Cytidine monophosphate; Cytidine triphosphate; Dihydroxyacetone phosphate; Glycerol 3-phosphate; Hydrogen Ion; LPA(16:0/0:0); NAD; NADH; PA(16:0/18:0); PG(16:0/18:0); PGP(16:0/18:0); Palmityl-CoA; Phosphate; Pyrophosphate; Stearoyl-CoA; Water

## References
PMID 22409430, PMID 22303259, PMID 9628582, PMID 27862469, PMID 14593172, PMID 12897259, PMID 11130712, PMID 14993207, PMID 9085581, PMID 12068104, PMID 10617197